One subsystem of ec3HP (hongzhonglu/Unified_Yeast_GEMs_Database), a genome-scale metabolic model of Saccharomyces cerevisiae S288C: 74 reactions and 34 genes.
The model file names no subsystems; reactions are grouped by the subsystem or pathway that their identifiers have in BiGG, VMH, KEGG or MetaCyc, so a group may be only a fragment of its pathway.

- H2O [mitochondrion] + oxaloacetate [mitochondrion] + propionyl-CoA [mitochondrion] + 1.96587e-06 prot_P43635 [cytoplasm] → 2-methylcitrate [mitochondrion] + CoA [mitochondrion] + H+ [mitochondrion]. 2-methylcitrate synthase (No1), encoded by CIT3.
- (2S)-2-isopropyl-3-oxosuccinate [mitochondrion] + H+ [mitochondrion] + 2.24739e-07 prot_P38891 [cytoplasm] → 4-methyl-2-oxopentanoate [mitochondrion] + CO2 [mitochondrion]. 2-oxo-4-methyl-3-carboxypentanoate decarboxylation (No1), encoded by BAT1.
- 4-methyl-2-oxopentanoate [mitochondrion] + L-glutamate [mitochondrion] + 2.58398e-07 prot_P38891 [cytoplasm] → 2-oxoglutarate [mitochondrion] + L-leucine [mitochondrion]. leucine transaminase (reversible) (No1), encoded by BAT1.
- 2-oxoglutarate [mitochondrion] + L-isoleucine [mitochondrion] + 2.58398e-07 prot_P38891 [cytoplasm] → (S)-3-methyl-2-oxopentanoate [mitochondrion] + L-glutamate [mitochondrion]. isoleucine transaminase (No1), encoded by BAT1.
- (S)-3-methyl-2-oxopentanoate [mitochondrion] + L-glutamate [mitochondrion] + 2.58398e-07 prot_P38891 [cytoplasm] → 2-oxoglutarate [mitochondrion] + L-isoleucine [mitochondrion]. isoleucine transaminase (reversible) (No1), encoded by BAT1.
- 2-oxoglutarate [mitochondrion] + L-alanine [mitochondrion] + 4.56121e-05 prot_P52893 [cytoplasm] → L-glutamate [mitochondrion] + pyruvate [mitochondrion]. L-alanine transaminase (No1), encoded by ALT1.
- 2-acetamido-5-oxopentanoate [mitochondrion] + L-glutamate [mitochondrion] + 0.000179211 prot_P18544 [cytoplasm] → 2-oxoglutarate [mitochondrion] + N(2)-acetyl-L-ornithine [mitochondrion]. acteylornithine transaminase (No1), encoded by ARG8.
- 2-oxoglutarate [mitochondrion] + erythro-4-hydroxy-L-glutamic acid [mitochondrion] + 8.62664e-07 prot_Q01802 [cytoplasm] → 4-hydroxy-2-oxoglutarate [mitochondrion] + L-glutamate [mitochondrion]. L-erythro-4-hydroxyglutamate:2-oxoglutarate aminotransferase (No1), encoded by AAT1.
- L-glutamate [mitochondrion] + oxaloacetate [mitochondrion] + 4.83933e-07 prot_Q01802 [cytoplasm] → 2-oxoglutarate [mitochondrion] + L-aspartate [mitochondrion]. aspartate transaminase (No1), encoded by AAT1.
- 2-oxoglutarate [mitochondrion] + L-leucine [mitochondrion] + 3.09329e-07 prot_P38891 [cytoplasm] → 4-methyl-2-oxopentanoate [mitochondrion] + L-glutamate [mitochondrion]. leucine transaminase (No1), encoded by BAT1.
- acetyl-CoA + L-glutamate → pmet_r_0761 in the mitochondrion. N-acteylglutamate synthase (arm), encoded by ARG2 or ARG7.
- L-glutamate [mitochondrion] + N(2)-acetyl-L-ornithine [mitochondrion] + 1.58329e-05 prot_Q04728 [cytoplasm] → N-acetyl-L-glutamate [mitochondrion] + ornithine [mitochondrion]. ornithine transacetylase (No1), encoded by ARG7.
- ATP [mitochondrion] + N-acetyl-L-glutamate [mitochondrion] + 3.6075e-05 prot_Q01217 [cytoplasm] → ADP [mitochondrion] + N-acetyl-L-gamma-glutamyl phosphate [mitochondrion]. acetylglutamate kinase (No1), encoded by ARG56.
- H+ [mitochondrion] + N-acetyl-L-gamma-glutamyl phosphate [mitochondrion] + NADPH [mitochondrion] + 3.6075e-05 prot_Q01217 [cytoplasm] → 2-acetamido-5-oxopentanoate [mitochondrion] + NADP(+) [mitochondrion] + phosphate [mitochondrion]. N-acetyl-g-glutamyl-phosphate reductase (No1), encoded by ARG56.
- isocitrate [mitochondrion] + NADP(+) [mitochondrion] + 9.92063e-06 prot_P21954 [cytoplasm] → 2-oxoglutarate [mitochondrion] + CO2 [mitochondrion] + NADPH [mitochondrion]. isocitrate dehydrogenase (No1), encoded by IDP1.
- 2-oxoglutarate [mitochondrion] + L-valine [mitochondrion] + 2.24739e-07 prot_P38891 [cytoplasm] → 3-methyl-2-oxobutanoate [mitochondrion] + L-glutamate [mitochondrion]. valine transaminase, mitochondiral (No1), encoded by BAT1.
- 3-methyl-2-oxobutanoate [mitochondrion] + acetyl-CoA [mitochondrion] + H2O [mitochondrion] + 2.01434e-05 prot_P06208 [cytoplasm] → 2-isopropylmalate [mitochondrion] + CoA [mitochondrion] + H+ [mitochondrion]. 2-isopropylmalate synthase (No1), encoded by LEU4.
- 3-methyl-2-oxobutanoate [mitochondrion] + L-glutamate [mitochondrion] + 2.58398e-07 prot_P38891 [cytoplasm] → 2-oxoglutarate [mitochondrion] + L-valine [mitochondrion]. valine transaminase, mitochondiral (reversible) (No1), encoded by BAT1.
- L-glutamate [mitochondrion] + pyruvate [mitochondrion] + 3.21502e-05 prot_P52893 [cytoplasm] → 2-oxoglutarate [mitochondrion] + L-alanine [mitochondrion]. L-alanine transaminase (reversible) (No1), encoded by ALT1.
- CoA + H+ + N-acetyl-L-glutamate → pmet_r_0761_REV in the mitochondrion. N-acteylglutamate synthase (reversible) (arm), encoded by ARG2 or ARG7.
- 2-oxobutanoate + H+ + pyruvate → pmet_r_0016 in the mitochondrion. 2-aceto-2-hydroxybutanoate synthase (arm), encoded by (ILV6 and ILV2) or ILV2.
- H+ + 2 pyruvate → pmet_r_0097 in the mitochondrion. acetolactate synthase (arm), encoded by (ILV6 and ILV2) or ILV2.
- 2-acetyllactic acid [mitochondrion] + H+ [mitochondrion] + NADPH [mitochondrion] + 1.51791e-05 prot_P06168 [cytoplasm] → (R)-2,3-dihydroxy-3-methylbutanoate [mitochondrion] + NADP(+) [mitochondrion]. acetohydroxy acid isomeroreductase (No1), encoded by ILV5.
- (R)-2,3-dihydroxy-3-methylbutanoate [mitochondrion] + 1.11111e-05 prot_P39522 [cytoplasm] → 3-methyl-2-oxobutanoate [mitochondrion] + H2O [mitochondrion]. dihydroxy-acid dehydratase (2,3-dihydroxy-3-methylbutanoate) (No1), encoded by ILV3.
- acetyl-CoA + H2O + oxaloacetate → pmet_r_0300 in the mitochondrion. citrate synthase (arm), encoded by CIT1 or CIT3.
- homoisocitrate [mitochondrion] + NAD [mitochondrion] + 1.63399e-05 prot_P40495 [cytoplasm] → 2-oxoadipic acid [mitochondrion] + CO2 [mitochondrion] + H+ [mitochondrion] + NADH [mitochondrion]. homoisocitrate dehydrogenase (No1), encoded by LYS12.
- isocitrate [peroxisome] + NADP(+) [peroxisome] + 4.76463e-06 prot_P53982 [cytoplasm] → 2-oxoglutarate [peroxisome] + CO2 [peroxisome] + NADPH [peroxisome]. isocitrate dehydrogenase (NADP+), peroxisomal (No1), encoded by IDP3.
- 2-oxoglutarate [peroxisome] + L-aspartate [peroxisome] + 8.62664e-07 prot_P23542 [cytoplasm] → L-glutamate [peroxisome] + oxaloacetate [peroxisome]. aspartate transaminase (No1), encoded by AAT2.
- 3-(4-hydroxyphenyl)pyruvate [peroxisome] + L-glutamate [peroxisome] + 4.14594e-07 prot_P23542 [cytoplasm] → 2-oxoglutarate [peroxisome] + L-tyrosine [peroxisome]. tyrosine transaminase (No1), encoded by AAT2.
- 2-oxoglutarate [peroxisome] + erythro-4-hydroxy-L-glutamic acid [peroxisome] + 8.62664e-07 prot_P23542 [cytoplasm] → 4-hydroxy-2-oxoglutarate [peroxisome] + L-glutamate [peroxisome]. L-erythro-4-hydroxyglutamate:2-oxoglutarate aminotransferase (No1), encoded by AAT2.
- L-glutamate [peroxisome] + oxaloacetate [peroxisome] + 4.83933e-07 prot_P23542 [cytoplasm] → 2-oxoglutarate [peroxisome] + L-aspartate [peroxisome]. aspartate transaminase (reversible) (No1), encoded by AAT2.
- acetyl-CoA [peroxisome] + H2O [peroxisome] + oxaloacetate [peroxisome] + 2.48016e-05 prot_P08679 [cytoplasm] → citrate [peroxisome] + CoA [peroxisome] + H+ [peroxisome]. citrate synthase, peroxisomal (No1), encoded by CIT2.
- (S)-2-acetyl-2-hydroxybutanoate [mitochondrion] + H+ [mitochondrion] + NADPH [mitochondrion] + 0.000283447 prot_P06168 [cytoplasm] → (2R,3R)-2,3-dihydroxy-3-methylpentanoate [mitochondrion] + NADP(+) [mitochondrion]. ketol-acid reductoisomerase (2-aceto-2-hydroxybutanoate) (No1), encoded by ILV5.
- (2R,3R)-2,3-dihydroxy-3-methylpentanoate [mitochondrion] + 1.11111e-05 prot_P39522 [cytoplasm] → (S)-3-methyl-2-oxopentanoate [mitochondrion] + H2O [mitochondrion]. dihydroxy-acid dehydratase (2,3-dihydroxy-3-methylpentanoate) (No1), encoded by ILV3.
- homoisocitrate → pmet_r_0542_REV in the mitochondrion. homoacontinate hydratase (reversible) (arm), encoded by ACO2 or LYS4.
- 2-oxoadipic acid + L-glutamate → pmet_r_0018 in the cytoplasm. 2-aminoadipate transaminase (arm), encoded by YER152C or ARO8 or BNA3.
- 2-isopropylmaleic acid + H2O + 2.99652e-05 prot_P07264 → 2-isopropylmalate in the cytoplasm. 2-isopropylmalate hydratase (No1), encoded by LEU1.
- 2-isopropylmalate + 2.99652e-05 prot_P07264 → 2-isopropylmaleic acid + H2O in the cytoplasm. 2-isopropylmalate hydratase (reversible) (No1), encoded by LEU1.
- 2-isopropylmaleic acid + H2O + 2.99652e-05 prot_P07264 → (2R,3S)-3-isopropylmalate in the cytoplasm. 3-isopropylmalate dehydratase (reversible) (No1), encoded by LEU1.
- (2R,3S)-3-isopropylmalate + 2.99652e-05 prot_P07264 → 2-isopropylmaleic acid + H2O in the cytoplasm. 3-isopropylmalate dehydratase (No1), encoded by LEU1.
- (2R,3S)-3-isopropylmalate + NAD + 3.06937e-05 prot_P04173 → (2S)-2-isopropyl-3-oxosuccinate + H+ + NADH in the cytoplasm. 3-isopropylmalate dehydrogenase (No1), encoded by LEU2.
- (2S)-2-isopropyl-3-oxosuccinate + H+ + 2.24739e-07 prot_P47176 → 4-methyl-2-oxopentanoate + CO2 in the cytoplasm. 2-oxo-4-methyl-3-carboxypentanoate decarboxylation (No1), encoded by BAT2.
- 4-methyl-2-oxopentanoate + L-glutamate + 2.58398e-07 prot_P47176 → 2-oxoglutarate + L-leucine in the cytoplasm. leucine transaminase (reversible) (No1), encoded by BAT2.
- 2-oxoglutarate + L-aspartate + 8.62664e-07 prot_P23542 → L-glutamate + oxaloacetate in the cytoplasm. aspartate transaminase (No1), encoded by AAT2.
- 3-(4-hydroxyphenyl)pyruvate + L-glutamate + 2.31481e-07 prot_P53090 → 2-oxoglutarate + L-tyrosine in the cytoplasm. tyrosine transaminase (No1), encoded by ARO8.
- 2-oxoglutarate + L-isoleucine + 2.58398e-07 prot_P47176 → (S)-3-methyl-2-oxopentanoate + L-glutamate in the cytoplasm. isoleucine transaminase (No1), encoded by BAT2.
- (S)-3-methyl-2-oxopentanoate + L-glutamate + 2.58398e-07 prot_P47176 → 2-oxoglutarate + L-isoleucine in the cytoplasm. isoleucine transaminase (reversible) (No1), encoded by BAT2.
- 2-oxoglutarate + erythro-4-hydroxy-L-glutamic acid + 8.62664e-07 prot_P23542 → 4-hydroxy-2-oxoglutarate + L-glutamate in the cytoplasm. L-erythro-4-hydroxyglutamate:2-oxoglutarate aminotransferase (No1), encoded by AAT2.
- L-glutamate + oxaloacetate + 4.83933e-07 prot_P23542 → 2-oxoglutarate + L-aspartate in the cytoplasm. aspartate transaminase (reversible) (No1), encoded by AAT2.
- 2-oxoglutarate + L-leucine + 3.09329e-07 prot_P47176 → 4-methyl-2-oxopentanoate + L-glutamate in the cytoplasm. leucine transaminase (No1), encoded by BAT2.
- keto-phenylpyruvate + L-glutamate + 2.31481e-07 prot_P53090 → 2-oxoglutarate + L-phenylalanine in the cytoplasm. phenylalanine transaminase (reversible) (No1), encoded by ARO8.
- 2-oxoglutarate + L-phenylalanine + 2.31481e-07 prot_P53090 → keto-phenylpyruvate + L-glutamate in the cytoplasm. phenylalanine transaminase (No1), encoded by ARO8.
- 3-methyl-2-oxobutanoate + L-glutamate + 2.58398e-07 prot_P47176 → 2-oxoglutarate + L-valine in the cytoplasm. valine transaminase (reversible) (No1), encoded by BAT2.
- 2-oxoglutarate + L-tryptophan + 7.93651e-07 prot_P53090 → indole-3-pyruvate + L-glutamate in the cytoplasm. tryptophan transaminase (No1), encoded by ARO8.
- 2-oxoglutarate + L-valine + 2.24739e-07 prot_P47176 → 3-methyl-2-oxobutanoate + L-glutamate in the cytoplasm. valine transaminase (No1), encoded by BAT2.
- 3-methyl-2-oxobutanoate + acetyl-CoA + H2O → pmet_r_0024 in the cytoplasm. 2-isopropylmalate synthase (arm), encoded by LEU4 or LEU9.
- 2-oxoglutarate + L-2-aminoadipate → pmet_r_0018_REV in the cytoplasm. 2-aminoadipate transaminase (reversible) (arm), encoded by YER152C or ARO8 or BNA3.
- 2-oxoglutarate + CO2 + NADPH + 3.85802e-06 prot_P41939 → isocitrate + NADP(+) in the cytoplasm. isocitrate dehydrogenase (NADP) (reversible) (No1), encoded by IDP2.
- isocitrate + NADP(+) + 4.76463e-06 prot_P41939 → 2-oxoglutarate + CO2 + NADPH in the cytoplasm. isocitrate dehydrogenase (NADP) (No1), encoded by IDP2.
- 2-oxoglutarate + L-tyrosine + 5.55556e-07 prot_P53090 → 3-(4-hydroxyphenyl)pyruvate + L-glutamate in the cytoplasm. tyrosine transaminase (reversible) (No1), encoded by ARO8.
- isocitrate + 1.93844e-06 prot_P19414 → cis-aconitate + H2O in the cytoplasm. cis-aconitate(3-) to isocitrate (reversible) (No1), encoded by ACO1.
- cis-aconitate + H2O + 1.93844e-06 prot_P19414 → isocitrate in the cytoplasm. cis-aconitate(3-) to isocitrate (No1), encoded by ACO1.
- cis-aconitate + H2O + 1.93844e-06 prot_P19414 → citrate in the cytoplasm. citrate to cis-aconitate(3-), cytoplasmic (reversible) (No1), encoded by ACO1.
- citrate + 1.93844e-06 prot_P19414 → cis-aconitate + H2O in the cytoplasm. citrate to cis-aconitate(3-), cytoplasmic (No1), encoded by ACO1.
- ATP + L-aspartate + 1.22369e-06 prot_P10869 → 4-phospho-L-aspartate + ADP in the cytoplasm. aspartate kinase (No1), encoded by HOM3.
- 4-phospho-L-aspartate + H+ + NADPH + 1.46353e-06 prot_P13663 → L-aspartate 4-semialdehyde + NADP(+) + phosphate in the cytoplasm. aspartate-semialdehyde dehydrogenase (No1), encoded by HOM2.
- homocitrate [mitochondrion] + 0.000111111 prot_P49367 [cytoplasm] → but-1-ene-1,2,4-tricarboxylic acid [mitochondrion] + H2O [mitochondrion]. 2-methylcitrate dehydratase (No1), encoded by LYS4.
- but-1-ene-1,2,4-tricarboxylic acid + H2O → pmet_r_0542 in the mitochondrion. homoacontinate hydratase (arm), encoded by ACO2 or LYS4.
- but-1-ene-1,2,4-tricarboxylic acid [mitochondrion] + H2O [mitochondrion] + 0.000111111 prot_P49367 [cytoplasm] → homocitrate [mitochondrion]. 2-methylcitrate dehydratase (reversible) (No1), encoded by LYS4.
- cis-aconitate [mitochondrion] + H2O [mitochondrion] + 1.93844e-06 prot_P19414 [cytoplasm] → isocitrate [mitochondrion]. cis-aconitate(3-) to isocitrate (No1), encoded by ACO1.
- isocitrate [mitochondrion] + NAD [mitochondrion] + 9.25926e-06 prot_P28834 [cytoplasm] + 9.25926e-06 prot_P28241 [cytoplasm] → 2-oxoglutarate [mitochondrion] + CO2 [mitochondrion] + NADH [mitochondrion]. isocitrate dehydrogenase (NAD+) (No1), encoded by IDH1 and IDH2.
- isocitrate [mitochondrion] + 1.93844e-06 prot_P19414 [cytoplasm] → cis-aconitate [mitochondrion] + H2O [mitochondrion]. cis-aconitate(3-) to isocitrate (reversible) (No1), encoded by ACO1.
- cis-aconitate [mitochondrion] + H2O [mitochondrion] + 1.93844e-06 prot_P19414 [cytoplasm] → citrate [mitochondrion]. citrate to cis-aconitate(3-) (reversible) (No1), encoded by ACO1.
- citrate [mitochondrion] + 1.93844e-06 prot_P19414 [cytoplasm] → cis-aconitate [mitochondrion] + H2O [mitochondrion]. citrate to cis-aconitate(3-) (No1), encoded by ACO1.

Subsystem: 2-Oxocarboxylic acid metabolism